ABC transporters - Listeria monocytogenes J1-220 (serotype 4b)
KEGG pathway lmoz02010
Organism: Listeria monocytogenes J1-220 (serotype 4b) (Prokaryotes > Bacteria > Bacilli > Listeria)
Genes are placed on KEGG's reference pathway by orthology. The organism may not use every step.
Only part of this genome's gene assignments is listed here.
Class: Environmental Information Processing > Membrane transport

[Interactions and regulation (reference wiring, genes placed by orthology)]
* Orthophosphate is linked to the complex of pstB + pstA + pstC + pstS (relation type not given).
* L-Glutamine is linked to the complex of LM1816_05123 [glnQ] + LM1816_05118 [glnH] (relation type not given).
* Teichoic acid is linked to tagH (relation type not given).
* Spermidine/Putrescine is linked to LM1816_00935 [potA] (relation type not given).
* Molybdate is linked to the complex of LM1816_12452 [modC] + modA (relation type not given).
* L-Cystine is linked to the complex of LM1816_13512 [tcyN] + LM1816_13522 [tcyL] (relation type not given).
* L-Arginine/L-Lysine/L-Histidine is linked to LM1816_10467 [artR] (relation type not given).
* Maltose/Maltodextrin is linked to ugpC (relation type not given).
* Betaine/Choline/L-Proline is linked to the complex of LM1816_14572 [proV] + LM1816_14577 [proW] (relation type not given).
* Betaine/Choline/L-Proline is linked to LM1816_05965 [opuA]/LM1816_06000 [opuA] (relation type not given).
* Galactose oligosaccharide/Cyclomaltodextrin/Maltodextrin is linked to the complex of ugpC + LM1816_07723 [ganQ] (relation type not given).
* Melibiose/Raffinose/Isomaltotriose is linked to ugpC (relation type not given).
* Mannitol/D-Sorbitol is linked to ugpC (relation type not given).
* Sucrose/Maltose/alpha,alpha-Trehalose is linked to ugpC (relation type not given).
* Oligopeptide is linked to LM1816_08143 [oppC] (relation type not given).
* Cellobiose is linked to ugpC (relation type not given).
* alpha-1,5-L-Arabinobiose/alpha-1,5-L-Arabinotriose/alpha-1,5-L-Arabinotetraose is linked to ugpC (relation type not given).
* Chitobiose is linked to ugpC (relation type not given).
* Manganese is linked to LM1816_11437 [mntA] (relation type not given).
* D-Glucose/D-Mannose is linked to ugpC (relation type not given).
* Zinc cation is linked to the complex of LM1816_04367 [znuC]/LM1816_17700 [znuC] + LM1816_06100 [znuB] (relation type not given).
* Cobalt ion is linked to LM1816_08468 [cbiN] (relation type not given).
* Biotin is linked to LM1816_10052 [bioY] (relation type not given).
* Biotin is linked to LM1816_10052 [bioY] (relation type not given).

[Genes]
* LM1816_14572: betaine/proline/choline family ABC transporter ATP-binding protein [K02000; EC 7.6.2.9]
* LM1816_14577: ABC transporter permease subunit [K02001]
* LM1816_08468: energy-coupling factor ABC transporter substrate-binding protein [K02009]
* LM1816_12452: ATP-binding cassette domain-containing protein [K02017; EC 7.3.2.5]
* modA (LM1816_12462): molybdate transport system substrate-binding protein [K02020]
* pstB (LM1816_15602): phosphate ABC transporter ATP-binding protein [K02036; EC 7.3.2.1]
* pstB (LM1816_16990): phosphate ABC transporter ATP-binding protein [K02036; EC 7.3.2.1]
* pstC (LM1816_15612): phosphate transport system permease protein [K02037]
* pstA (LM1816_15607): phosphate transport system permease protein [K02038]
* pstS (LM1816_15617): phosphate transport system substrate-binding protein [K02040]
* LM1816_10052: biotin transporter BioY [K03523]
* LM1816_05965: betaine/proline/choline family ABC transporter ATP-binding protein [K05847; EC 7.6.2.9]
* LM1816_06000: betaine/proline/choline family ABC transporter ATP-binding protein [K05847; EC 7.6.2.9]
* tagH (LM1816_18620): teichoic acids export ABC transporter ATP-binding subunit TagH [K09693; EC 7.5.2.4]
* ftsE (LM1816_15667): cell division transport system ATP-binding protein [K09812]
* LM1816_06100: iron chelate uptake ABC transporter family permease subunit [K09816]
* LM1816_04367: ATP-binding cassette domain-containing protein [K09817; EC 7.2.2.20]
* LM1816_17700: ATP-binding cassette domain-containing protein [K09817; EC 7.2.2.20]
* LM1816_05118: ABC transporter permease subunit [K10036]
* LM1816_05123: ATP-binding cassette domain-containing protein [K10038; EC 7.4.2.1]
* ugpC (LM1816_09130): multiple sugar transport system ATP-binding protein [K10112; EC 7.5.2.-]
* LM1816_14412: ATP-binding cassette domain-containing protein [K11050]
* LM1816_14417: ABC transporter permease [K11051]
* LM1816_00935: ATP-binding cassette domain-containing protein [K11072; EC 7.6.2.11]
* LM1816_08143: ABC transporter permease subunit [K15582]
* LM1816_07723: ABC transporter permease subunit [K15772]
* cydC (LM1816_02642): ATP-binding cassette, subfamily C, bacterial CydC [K16012]
* cydD (LM1816_02647): ATP-binding cassette, subfamily C, bacterial CydD [K16013]
* LM1816_13522: ABC transporter permease subunit [K16958]
* LM1816_13512: ATP-binding cassette domain-containing protein [K16960; EC 7.4.2.1]
* LM1816_02812: ATP-binding cassette domain-containing protein [K18104; EC 7.6.2.2]
* abc-f (LM1816_16280): macrolide transport system ATP-binding/permease protein [K18231]
* LM1816_04142: ATP-binding cassette domain-containing protein [K18889]
* LM1816_11437: ATP-binding cassette domain-containing protein [K19973; EC 7.2.2.5]
* LM1816_10467: ATP-binding cassette domain-containing protein [K23060; EC 7.4.2.1]
